Galactose metabolism in Lactobacillus paracasei UW1
Subsystem of AGORA2 Lactobacillus paracasei UW1, a genome-scale metabolic model of Lactobacillus paracasei UW1, version 2.01. It holds 12 reactions and 15 genes.
Reactions are grouped by the subsystem they have in other AGORA2 strains.

- 2-Dehydro-3-deoxy-D-galactonate 6-phosphate <=> Glyceraldehyde 3-phosphate + Pyruvate in the cytoplasm. 2-dehydro-3-deoxy-6-phosphogalactonate aldolase (EC 4.1.2.21), encoded by WP_003563625.1.
- D-Tagatose 1,6-biphosphate <=> Dihydroxyacetone phosphate + Glyceraldehyde 3-phosphate in the cytoplasm. Tagatose-bisphosphate aldolase (EC 4.1.2.40), encoded by LCAUW1_RS01840 or LCAUW1_RS10225.
- D-Tagatose 1-phosphate <=> Dihydroxyacetone phosphate + D-Glyceraldehyde in the cytoplasm. D-Tagatose 1-Phosphate D-Glyceraldehyde-3-Phosphate-Lyase, no gene assigned.
- 6-Phospho-D-galactose <=> D-Tagatose 6-phosphate in the cytoplasm. galactose-6-phosphate isomerase (EC 5.3.1.26), encoded by LCAUW1_RS10215 or LCAUW1_RS10220.
- ATP + D-tagatose => ADP + proton + D-Tagatose 1-phosphate in the cytoplasm. Ketohexokinase (D-Tagatose), no gene assigned.
- 3-Ketolactose + Water <=> 3-Keto-beta-D-galactose + beta D-glucose in the cytoplasm. 3-Ketolactose galactohydrolase, encoded by LCAUW1_RS11670.
- Water + Lactose => D-Galactose + D-glucose in the cytoplasm. b-galactosidase (EC 3.2.1.23), encoded by LCAUW1_RS11670 or LCAUW1_RS11670.
- ATP + D-Galactose => ADP + D-galactopyranose 1-phosphate + proton in the cytoplasm. Galactokinase (EC 2.7.1.6), encoded by LCAUW1_RS10295 or WP_003597792.1.
- D-galactopyranose 1-phosphate + proton + UTP <=> Diphosphate + UDP-D-galactose(2-) in the cytoplasm. Galactose-1-Phosphate Uridylyltransferase (EC 2.7.7.10, 2.7.7.64), encoded by LCAUW1_RS10285 or WP_003597799.1.
- UDPglucose <=> UDP-D-galactose(2-) in the cytoplasm. UDPglucose 4-Epimerase (EC 5.1.3.2), encoded by LCAUW1_RS04160 or WP_003563715.1 or LCAUW1_RS10290.
- D-galactopyranose 1-phosphate + UDPglucose <=> D-Glucose 1-phosphate + UDP-D-galactose(2-) in the cytoplasm. UDPglucose-Hexose-1-Phosphate Uridylyltransferase (EC 2.7.7.12), no gene assigned.
- D-Glucose 1-phosphate + proton + UTP <=> Diphosphate + UDPglucose in the cytoplasm. UTP-Glucose-1-Phosphate Uridylyltransferase (EC 2.7.7.9), encoded by WP_003564538.1 or LCAUW1_RS08245.